Path2Models BMID000000142068: Reactions with no subsystem (part 3 of 3)
Organism: Chlamydia trachomatis L2b/Ams1
364 reactions and 152 genes.

255. MNXR63885_i, EC 2.4.1.1
   phosphate + alpha-D-glucose <-> alpha-D-glucose 1-phosphate(2-) + alpha-D-glucose  (intracellular)
   Genes: MetaCyc_GJU4_262_MONOMER

256. MNXR61970_i, EC 2.4.1.18
   alpha-D-glucose <-> glycogen  (intracellular)
   Genes: MetaCyc_GJU4_924_MONOMER

257. MNXR37145_i, EC 2.4.1.1
   alpha-maltotetraose + alpha-D-glucose 1-phosphate(2-) <-> glycogen + phosphate  (intracellular)
   Genes: MetaCyc_GJU4_262_MONOMER

258. MNXR61973_i, EC 2.4.1.1
   limit dextrin + alpha-D-glucose 1-phosphate(2-) <-> glycogen + phosphate  (intracellular)
   Genes: MetaCyc_GJU4_262_MONOMER

259. MNXR22483_i, EC 2.4.1.25
   a long-linear glucan + alpha-D-glucose <-> a short glucan  (intracellular)
   Genes: MetaCyc_GJU4_91_MONOMER

260. MNXR62566_i, EC 2.4.1.25
   linear maltodextrin + alpha-D-glucose <-> linear maltodextrin + beta-maltose  (intracellular)
   Genes: MetaCyc_GJU4_91_MONOMER

261. 1,4-alpha-D-Glucan:orthophosphate alpha-D-glucosyltransferase, EC 2.4.1.1
   linear maltodextrin + phosphate <-> linear maltodextrin + alpha-D-glucose 1-phosphate(2-)  (intracellular)
   Genes: MetaCyc_GJU4_262_MONOMER

262. MNXR37560_i, EC 2.4.1.1
   a linear malto-oligosaccharide + phosphate <-> a linear malto-oligosaccharide + alpha-D-glucose 1-phosphate(2-)  (intracellular)
   Genes: MetaCyc_GJU4_262_MONOMER

263. MNXR39737_i, EC 2.4.1.1
   alpha-maltotriose + alpha-D-glucose 1-phosphate(2-) <-> alpha-maltotetraose + phosphate  (intracellular)
   Genes: MetaCyc_GJU4_262_MONOMER

264. MNXR39730_i, EC 2.4.1.25
   beta-D-glucose + alpha-maltotetraose <-> alpha-maltotriose + beta-maltose  (intracellular)
   Genes: MetaCyc_GJU4_91_MONOMER

265. MNXR39733_i
   beta-D-glucose + alpha-maltoheptaose <-> alpha-maltohexaose + beta-maltose  (intracellular)
   Genes: MetaCyc_GJU4_91_MONOMER

266. MNXR39720_i, EC 3.2.1.20
   H2O + alpha-maltotriose <-> beta-maltose + alpha-D-glucose  (intracellular)

267. MNXR61972_i, EC 2.4.1.21
   ADP + alpha-D-glucose <-> ADP-D-glucose + alpha-D-glucose  (intracellular)
   Genes: MetaCyc_GJU4_848_MONOMER

268. MNXR62592_i, EC 2.4.1.25
   alpha-maltotriose + glucan <-> D-glucopyranose + glucan  (intracellular)
   Genes: MetaCyc_GJU4_91_MONOMER

269. MNXR63884_i, EC 3.2.1.33
   H2O + limit dextrin <-> alpha-maltotetraose + a debranched limit dextrin  (intracellular)
   Genes: MetaCyc_GJU4_45_MONOMER

270. MNXR37839_i, EC 2.4.1.1
   alpha-D-glucose 1-phosphate(2-) <-> a debranched limit dextrin + phosphate  (intracellular)
   Genes: MetaCyc_GJU4_262_MONOMER

271. MNXR19762_i, EC 3.2.1.33
   beta-D-glucose + a debranched limit dextrin <-> a limit dextrin with short branches + H2O  (intracellular)

272. MNXR63669_i, EC 2.4.1.25
   limit dextrin <-> a limit dextrin with short branches  (intracellular)
   Genes: MetaCyc_GJU4_91_MONOMER

273. MNXR37629_i, EC 2.4.1.1
   a long-linear glucan + phosphate <-> a long-linear glucan + alpha-D-glucose 1-phosphate(2-)  (intracellular)
   Genes: MetaCyc_GJU4_262_MONOMER

274. MNXR24255_i
   beta-D-ribose <-> aldehydo-D-ribose  (intracellular)

275. MNXR5507_i, EC 3.2.2.-
   H2O + cytidine <-> aldehydo-D-ribose + cytosine  (intracellular)

276. MNXR6175_i, EC 3.2.2.3
   H2O + uridine <-> uracil + aldehydo-D-ribose  (intracellular)

277. MNXR24137_i, EC 3.2.2.27
   uracil + an AP(apurinic or apyrimidinic) site created by glycosylic bond cleavage <-> a DNA with uracil  (intracellular)
   Genes: MetaCyc_GJU4_640_MONOMER

278. MNXR61623_i, EC 2.8.3.9
   acetoacetate + butanoyl-CoA <-> butyrate + acetoacetyl-CoA  (intracellular)

279. MNXR24016_i
   a ThiI sulfur-carrier protein + AMP + a thiocarboxy-adenylated-[ThiS-Protein] <-> a [ThiI sulfur-carrier protein]-S-sulfanylcysteine + a carboxy-adenylated-[ThiS sulfur-carrier protein]  (intracellular)

280. MNXR49832_i, EC 2.8.1.7
   L-cysteine zwitterion + a [ThiI sulfur-carrier protein]-L-cysteine <-> a [ThiI sulfur-carrier protein]-S-sulfanylcysteine + L-alanine zwitterion  (intracellular)
   Genes: MetaCyc_GJU4_272_MONOMER or MetaCyc_GJU4_727_MONOMER or MetaCyc_GJU4_762_MONOMER

281. MNXR24160_i, EC 2.8.1.7
   L-cysteine zwitterion + an L-cysteine desulfurase <-> L-alanine zwitterion + an [L-cysteine desulfurase]-S-sulfanyl-L-cysteine  (intracellular)
   Genes: MetaCyc_GJU4_272_MONOMER or MetaCyc_GJU4_727_MONOMER or MetaCyc_GJU4_762_MONOMER

282. MNXR49618_i
   an L-cysteine desulfurase + S-sulfanyl-[acceptor] <-> an [L-cysteine desulfurase]-S-sulfanyl-L-cysteine + a sulfur acceptor  (intracellular)
   Genes: MetaCyc_GJU4_272_MONOMER or MetaCyc_GJU4_727_MONOMER or MetaCyc_GJU4_762_MONOMER

283. MNXR22265_i
   AMP + an L-cysteine desulfurase + a thiocarboxy-adenylated-[ThiS-Protein] <-> an [L-cysteine desulfurase]-S-sulfanyl-L-cysteine + a carboxy-adenylated-[ThiS sulfur-carrier protein]  (intracellular)

284. MNXR62633_i, EC 2.8.1.7
   H(+) + L-cysteine zwitterion + a sulfur acceptor <-> L-alanine zwitterion + S-sulfanyl-[acceptor]  (intracellular)
   Genes: MetaCyc_GJU4_272_MONOMER or MetaCyc_GJU4_727_MONOMER or MetaCyc_GJU4_762_MONOMER

285. MNXR48354_i, EC 5.4.99.12
   a tRNA pseudouridine38-40 <-> a tRNA uridine38-40  (intracellular)
   Genes: MetaCyc_GJU4_98_MONOMER or MetaCyc_GJU4_110_MONOMER or MetaCyc_GJU4_491_MONOMER

286. MNXR24324_i, EC 3.1.13.1
   AMP + RNase II substrate with no poly-A tail <-> RNase II poly-A substrate mRNA  (intracellular)
   Genes: MetaCyc_GJU4_366_MONOMER or MetaCyc_GJU4_419_MONOMER

287. Formyl-L-methionyl peptide amidohydrolase, EC 3.5.1.88
   H2O + formyl-L-methionyl peptide <-> H(+) + formate + methionyl peptide  (intracellular)
   Genes: MetaCyc_GJU4_373_MONOMER

288. GTP 7,8-8,9-dihydrolase, EC 3.5.4.16
   H2O + GTP <-> H(+) + formate + 7,8-dihydroneopterin 3'-triphosphate(4-)  (intracellular)
   Genes: MetaCyc_GJU4_646_MONOMER

289. MNXR61809_i, EC 3.4.24.57
   H2O + a O-sialoglycoprotein <-> a peptide  (intracellular)
   Genes: MetaCyc_GJU4_206_MONOMER or MetaCyc_GJU4_363_MONOMER

290. MNXR61744_i, EC 3.4.11.18
   H2O + a protein with N-terminal methionine <-> L-methionine zwitterion + a peptide  (intracellular)
   Genes: MetaCyc_GJU4_907_MONOMER

291. MNXR61742_i, EC 3.4.11.15, 3.4.11.20, 3.4.11.21, 3.4.11.3, 3.4.11.6, 3.4.18.1, 3.4.21.-, 3.4.21.1, 3.4.21.10, 3.4.21.100, 3.4.21.102, 3.4.21.103, 3.4.21.106, 3.4.21.107, 3.4.21.108, 3.4.21.109, 3.4.21.112, 3.4.21.117, 3.4.21.118, 3.4.21.12, 3.4.21.19, 3.4.21.2, 3.4.21.20, 3.4.21.25, 3.4.21.26, 3.4.21.3, 3.4.21.34, 3.4.21.35, 3.4.21.36, 3.4.21.37, 3.4.21.39, 3.4.21.4, 3.4.21.48, 3.4.21.49, 3.4.21.50, 3.4.21.53, 3.4.21.57, 3.4.21.59, 3.4.21.61, 3.4.21.62, 3.4.21.63, 3.4.21.64, 3.4.21.65, 3.4.21.66, 3.4.21.67, 3.4.21.70, 3.4.21.71, 3.4.21.76, 3.4.21.78, 3.4.21.79, 3.4.21.80, 3.4.21.81, 3.4.21.82, 3.4.21.90, 3.4.21.91, 3.4.21.92, 3.4.21.93, 3.4.21.94, 3.4.21.96, 3.4.21.97, 3.4.21.99, 3.4.22.1, 3.4.22.10, 3.4.22.15, 3.4.22.16, 3.4.22.2, 3.4.22.25, 3.4.22.27, 3.4.22.3, 3.4.22.30, 3.4.22.31, 3.4.22.32, 3.4.22.33, 3.4.22.34, 3.4.22.35, 3.4.22.37, 3.4.22.38, 3.4.22.39, 3.4.22.41, 3.4.22.42, 3.4.22.43, 3.4.22.44, 3.4.22.46, 3.4.22.47, 3.4.22.48, 3.4.22.50, 3.4.22.51, 3.4.22.52, 3.4.22.6, 3.4.22.67, 3.4.22.7, 3.4.22.8, 3.4.23.1, 3.4.23.12, 3.4.23.16, 3.4.23.18, 3.4.23.19, 3.4.23.2, 3.4.23.20, 3.4.23.21, 3.4.23.22, 3.4.23.23, 3.4.23.24, 3.4.23.25, 3.4.23.26, 3.4.23.28, 3.4.23.29, 3.4.23.3, 3.4.23.30, 3.4.23.31, 3.4.23.32, 3.4.23.34, 3.4.23.40, 3.4.23.41, 3.4.23.42, 3.4.23.44, 3.4.23.47, 3.4.23.49, 3.4.23.5, 3.4.24.1, 3.4.24.11, 3.4.24.12, 3.4.24.15, 3.4.24.17, 3.4.24.18, 3.4.24.20, 3.4.24.21, 3.4.24.22, 3.4.24.23, 3.4.24.24, 3.4.24.25, 3.4.24.26, 3.4.24.27, 3.4.24.28, 3.4.24.29, 3.4.24.30, 3.4.24.31, 3.4.24.33, 3.4.24.34, 3.4.24.35, 3.4.24.36, 3.4.24.37, 3.4.24.38, 3.4.24.39, 3.4.24.40, 3.4.24.41, 3.4.24.42, 3.4.24.43, 3.4.24.44, 3.4.24.45, 3.4.24.46, 3.4.24.47, 3.4.24.48, 3.4.24.49, 3.4.24.50, 3.4.24.51, 3.4.24.52, 3.4.24.53, 3.4.24.54, 3.4.24.6, 3.4.24.60, 3.4.24.61, 3.4.24.62, 3.4.24.63, 3.4.24.65, 3.4.24.66, 3.4.24.67, 3.4.24.69, 3.4.24.72, 3.4.24.73, 3.4.24.74, 3.4.24.78, 3.4.24.81, 3.4.24.83, 3.4.24.85, 3.4.25.1, 5.3.4.1
   protein polypeptide chain <-> a peptide  (intracellular)
   Genes: MetaCyc_GJU4_76_MONOMER or MetaCyc_GJU4_300_MONOMER or MetaCyc_GJU4_746_MONOMER or MetaCyc_GJU4_857_MONOMER or MetaCyc_GJU4_876_MONOMER or MetaCyc_GJU4_364_MONOMER or MetaCyc_GJU4_829_MONOMER

292. MNXR61741_i, EC 3.4.11.-, 3.4.11.13, 3.4.11.22, 3.4.11.23
   H2O + protein polypeptide chain <-> an L-amino acid + a peptide  (intracellular)
   Genes: MetaCyc_GJU4_48_MONOMER

293. MNXR36926_i, EC 3.4.13.9
   L-proline + an L-amino acid <-> a dipeptide with proline at carboxy terminal + H2O  (intracellular)
   Genes: MetaCyc_GJU4_605_MONOMER

294. MNXR61739_i, EC 3.4.11.1, 3.4.11.14, 3.4.11.16, 3.4.11.9, 3.4.16.5, 3.4.17.1, 3.4.17.18, 3.4.17.19
   H2O + a peptide <-> an L-amino acid + a peptide  (intracellular)
   Genes: MetaCyc_GJU4_48_MONOMER

295. MNXR61786_i, EC 3.4.21.89
   H2O + a peptide with a leader sequence <-> a leader sequence + a peptide  (intracellular)
   Genes: MetaCyc_GJU4_21_MONOMER

296. MNXR61807_i, EC 3.4.24.-, 3.4.24.55, 3.4.24.76, 3.4.24.77
   H2O + protein polypeptide chain <-> a peptide  (intracellular)
   Genes: MetaCyc_GJU4_76_MONOMER or MetaCyc_GJU4_857_MONOMER

297. MNXR61783_i, EC 3.4.21.83, 3.4.24.16, 3.4.24.70
   oligopeptide <-> a peptide  (intracellular)
   Genes: MetaCyc_GJU4_76_MONOMER or MetaCyc_GJU4_857_MONOMER

298. MNXR61806_i, EC 3.4.24.32, 3.5.1.28
   H2O + peptidoglycan <-> N-acetylmuramate + a peptide  (intracellular)
   Genes: MetaCyc_GJU4_282_MONOMER

299. MNXR24228_i, EC 3.5.1.28
   GlcNAc-1,6-anhMurNAc-L-Ala-γ-D-Glu-DAP-D-Ala + H2O <-> N-acetyl-β-D-glucosamine(anhydrous)-N-acetylmuramate + L-alanyl-gamma-D-glutamyl-meso-diaminopimelate-D-alanine  (intracellular)
   Genes: MetaCyc_GJU4_282_MONOMER

300. MNXR24194_i, EC 5.99.1.-
   a DNA segment <-> a DNA segment in reverse orientation  (intracellular)
   Genes: MetaCyc_GJU4_685_MONOMER or MetaCyc_GJU4_922_MONOMER

301. MNXR21182_i
   4 H2O + 2 a peptidoglycan dimer (mycobacteria) <-> H(+) + a peptidoglycan with D,D cross-links (mycobacteria) + 4 D-alanine zwitterion + ω, mono-trans,octa-cis-decaprenyl diphosphate  (intracellular)

302. MNXR21372_i, EC 2.4.1.-
   H(+) + ω, mono-trans,octa-cis-decaprenyl diphosphate + a peptidoglycan dimer (mycobacteria) <-> 2 N-acetylglucosamine--N-acetylmuramyl-(pentapeptide) pyrophosphoryl-decaprenol  (intracellular)

303. MNXR62270_i, EC 2.4.1.227
   H(+) + N-acetylglucosamine--N-acetylmuramyl-(pentapeptide) pyrophosphoryl-decaprenol + UDP <-> N-acetylmuramoyl-pentapeptide-diphospho-decaprenol + UDP-N-acetyl-alpha-D-glucosamine(2-)  (intracellular)
   Genes: MetaCyc_GJU4_810_MONOMER

304. MNXR62269_i, EC 2.7.8.-
   UDP-N-acetylmuramoyl-L-alanyl-D-glutamyl-6-carboxy-L-lysyl-D-alanyl-D-alanine + trans,octacis-decaprenyl phosphate <-> N-acetylmuramoyl-pentapeptide-diphospho-decaprenol + UMP(2-)  (intracellular)
   Genes: MetaCyc_GJU4_806_MONOMER

305. RXN-14025
   UMP(2-) + H2O <-> uridine + phosphate  (intracellular)
   Genes: MetaCyc_GJU4_229_MONOMER

306. MNXR37391_i, EC 2.7.8.13
   ditrans,octacis-undecaprenyl phosphate + UDP-N-acetylmuramoyl-L-alanyl-γ-D-glutamyl-L-lysyl-D-alanine <-> N-acetylmuramoyl-L-alanyl-γ-D-glutamyl-L-lysyl- D-alanyl-diphosphoundecaprenol + UMP(2-)  (intracellular)
   Genes: MetaCyc_GJU4_806_MONOMER

307. MNXR36198_i, EC 2.7.8.13
   UDP-N-acetylmuramoyl-L-alanyl-gamma-D-glutamyl-L-lysyl-D-alanyl-D-alanine(3-) + ditrans,octacis-undecaprenyl phosphate <-> undecaprenyldiphosphonato-N-acetylmuramoyl-L-alanyl-D-gamma-glutamyl-L-lysyl-D-alanyl-D-alanine + UMP(2-)  (intracellular)
   Genes: MetaCyc_GJU4_806_MONOMER

308. MNXR14429_i, EC 3.1.3.2, 3.6.1.29, 3.6.1.5
   H(+) + 2 H(+) + UMP(2-) + 2 phosphate <-> UTP (3-) + 2 H2O  (intracellular)

309. MNXR21181_i
   4 H2O + 2 a peptidoglycan dimer (mycobacteria) <-> H(+) + a peptidoglycan with L,D cross-links (mycobacteria) + 4 D-alanine zwitterion + ω, mono-trans,octa-cis-decaprenyl diphosphate  (intracellular)

310. UDP-N-acetylmuramoyl-L-alanyl-D-glutamyl-6-carboxy-L-lysyl-D-alanyl-D-alanine carboxypeptidase, EC 3.4.17.8
   D-alanine zwitterion + UDP-N-acetylmuramoyl-L-alanyl-D-glutamyl-meso-2,6-diaminoheptanedioate-D-alanine(4-) <-> UDP-N-acetylmuramoyl-L-alanyl-D-glutamyl-6-carboxy-L-lysyl-D-alanyl-D-alanine + H2O  (intracellular)
   Genes: MetaCyc_GJU4_582_MONOMER

311. MNXR62278_i, EC 3.4.16.4
   H(+) + a peptidoglycan with D,D cross-link (S. aureus) + 4 D-alanine zwitterion + Undecaprenyl diphosphate <-> 2 a peptidoglycan dimer (S. aureus) + 3 H2O  (intracellular)
   Genes: MetaCyc_GJU4_582_MONOMER

312. MNXR62348_i, EC 3.4.16.4
   a peptidoglycan dimer (meso-diaminopimelate containing) + 2 H2O <-> a peptidoglycan with D,D cross-links (meso-diaminopimelate containing) + 2 D-alanine zwitterion + Undecaprenyl diphosphate  (intracellular)
   Genes: MetaCyc_GJU4_582_MONOMER

313. MNXR62358_i, EC 3.4.16.4
   H(+) + a peptidoglycan with D,D cross-link (E. faecium) + 4 D-alanine zwitterion + Undecaprenyl diphosphate <-> 2 a peptidoglycan dimer (E. faeciums) + 3 H2O  (intracellular)
   Genes: MetaCyc_GJU4_582_MONOMER

314. MNXR19851_i, EC 3.4.16.4
   D-alanine zwitterion + a N-acetylglucosamine--N-acetylmuramyl-(tetrapeptide) pyrophosphoryl-undecaprenol <-> a lipid II + H2O  (intracellular)
   Genes: MetaCyc_GJU4_582_MONOMER

315. MNXR35070_i, EC 3.4.17.14
   D-alanine zwitterion + UDP-N-acetylmuramoyl-L-alanyl-γ-D-glutamyl-L-lysyl-D-alanine <-> UDP-N-acetylmuramoyl-L-alanyl-gamma-D-glutamyl-L-lysyl-D-alanyl-D-alanine(3-) + H2O  (intracellular)
   Genes: MetaCyc_GJU4_582_MONOMER

316. MNXR26369_i, EC 6.3.2.10
   H(+) + UDP-N-acetylmuramoyl-L-alanyl-gamma-D-glutamyl-L-lysyl-D-alanyl-D-alanine(3-) + ADP + phosphate <-> ATP + D-alanyl-D-alanine + UDP-N-acetylmuramoyl-L-alanyl-D-gamma-glutamyl-L-lysine(3-)  (intracellular)
   Genes: MetaCyc_GJU4_805_MONOMER

317. MNXR61525_i, EC 2.4.1.129
   undecaprenyldiphosphonato-N-acetyl-(N-acetylglucosaminyl)muramoyl-L-alanyl-gamma-D-glutamyl-L-lysyl-D-alanyl-D-alanine + peptidoglycan <-> peptidoglycan + Undecaprenyl diphosphate  (intracellular)

318. MNXR61699_i, EC 3.2.1.17
   H2O + peptidoglycan <-> N-acetyl-D-glucosamine + a peptidoglycan with cleaved N-acetyl-glucosamine  (intracellular)
   Genes: MetaCyc_GJU4_808_MONOMER

319. MNXR63920_i, EC 2.4.1.129
   H(+) + a peptidoglycan dimer (meso-diaminopimelate containing) + Undecaprenyl diphosphate <-> 2 N-acetylmuramoyl-L-alanyl-D-glutamyl-meso-2,6-diaminopimelyl-D-alanyl-D-alanine-diphosphoundecaprenyl-N-acetylglucosamine  (intracellular)
   Genes: MetaCyc_GJU4_284_MONOMER

320. RXN-14026
   CMP + H2O <-> cytidine + phosphate  (intracellular)
   Genes: MetaCyc_GJU4_229_MONOMER

321. MNXR19655_i, EC 3.1.22.4
   DNA combined with exogenous DNA to form a recombinational junction <-> resolution of recombinational junction formation of two intact strands  (intracellular)
   Genes: MetaCyc_GJU4_193_MONOMER

322. MNXR61689_i, EC 3.2.1.14
   H2O + chitin <-> chitodextrin  (intracellular)
   Genes: MetaCyc_GJU4_131_MONOMER

323. MNXR62644_i, EC 3.2.1.14
   H2O + chitodextrin <-> beta-D-GlcpNAc-(1->4)-beta-D-GlcpNAc-(1->4)-beta-D-GlcpNAc  (intracellular)
   Genes: MetaCyc_GJU4_131_MONOMER

324. MNXR62643_i, EC 3.2.1.14
   H2O + chitodextrin <-> N,N'-diacetylchitobiose  (intracellular)
   Genes: MetaCyc_GJU4_131_MONOMER

325. MNXR37580_i, EC 3.2.1.-
   H2O + chitin <-> N,N'-diacetylchitobiose  (intracellular)
   Genes: MetaCyc_GJU4_131_MONOMER

326. MNXR62606_i, EC 3.1.1.29
   H2O + Asn-tRNA(Asn) <-> 2 H(+) + L-asparagine zwitterion + tRNA(Asn)  (intracellular)
   Genes: MetaCyc_GJU4_851_MONOMER

327. MNXR61873_i, EC 3.1.1.29
   H2O + N-substituted aminoacyl-tRNA <-> an N-substituted amino acid + polynucleotide  (intracellular)
   Genes: MetaCyc_GJU4_851_MONOMER

328. MNXR63873_i, EC 2.7.7.-
   single-stranded DNA <-> a short RNA Segment  (intracellular)
   Genes: MetaCyc_GJU4_843_MONOMER

329. MNXR20038_i, EC 5.3.4.1
   a protein with correct disulfide bonds <-> a protein with incorrect disulfide bonds  (intracellular)
   Genes: MetaCyc_GJU4_829_MONOMER

330. Adenosine 3',5'-bisphosphate 3'-phosphohydrolase, EC 3.1.3.7
   H2O + adenosine 3',5'-bisphosphate <-> AMP + phosphate  (intracellular)
   Genes: MetaCyc_GJU4_823_MONOMER

331. MNXR2316_i, EC 6.3.3.2
   (6R)-5,10-methenyltetrahydrofolate + ADP + phosphate <-> (6S)-5-formyltetrahydrofolate(2-) + ATP  (intracellular)

332. MNXR20037_i, EC 5.3.3.14
   a cis-Δ3-decenoyl-[acp] <-> a trans-Δ2-decenoyl-[acp]  (intracellular)

333. MNXR9199_i, EC 5.4.99.22
   a pseudouridine2605 in 23S rRNA <-> a 23S rRNA uridine2605  (intracellular)
   Genes: MetaCyc_GJU4_695_MONOMER or MetaCyc_GJU4_764_MONOMER

334. MNXR9881_i, EC 3.6.1.5
   2 H2O + CTP(3-) <-> H(+) + 2 H(+) + CMP + 2 phosphate  (intracellular)

335. MNXR63871_i
   ADP + single-stranded DNA + phosphate <-> a supercoiled duplex DNA + ATP  (intracellular)
   Genes: MetaCyc_GJU4_528_MONOMER or MetaCyc_GJU4_586_MONOMER or MetaCyc_GJU4_749_MONOMER

336. MNXR20028_i, EC 4.2.99.18
   a 3'-terminal unsaturated sugar + a 5'-phosphopolynucleotide <-> a DNA containing abasic site  (intracellular)
   Genes: MetaCyc_GJU4_737_MONOMER

337. MNXR61838_i, EC 5.99.1.3
   ATP + double-stranded DNA <-> a negatively supercoiled DNA + ADP + phosphate  (intracellular)
   Genes: MetaCyc_GJU4_198_MONOMER or MetaCyc_GJU4_199_MONOMER or MetaCyc_GJU4_697_MONOMER or MetaCyc_GJU4_698_MONOMER

338. MNXR20040_i, EC 5.99.1.2
   a negatively supercoiled DNA <-> a relaxed DNA  (intracellular)
   Genes: MetaCyc_GJU4_678_MONOMER

339. MNXR9193_i, EC 5.4.99.28
   a tRNA pseudouridine32 <-> a tRNA uridine32  (intracellular)
   Genes: MetaCyc_GJU4_695_MONOMER

340. MNXR9197_i, EC 5.4.99.20
   a 23S rRNA pseudouridine2457 <-> a 23S rRNA uridine2457  (intracellular)
   Genes: MetaCyc_GJU4_695_MONOMER

341. MNXR21745_i, EC 5.4.99.24
   a 23S rRNA pseudouridine955/2504/2580 <-> a 23S rRNA uridine955/2504/2580  (intracellular)
   Genes: MetaCyc_GJU4_695_MONOMER

342. MNXR9198_i, EC 5.4.99.21
   a 23S rRNA pseudouridine2604 <-> a uridine2604 in 23S rRNA  (intracellular)
   Genes: MetaCyc_GJU4_695_MONOMER

343. MNXR21744_i, EC 5.4.99.23
   a 23S rRNA pseudouridine1911/1915/1917 <-> a 23S rRNA uridine1911/1915/1917  (intracellular)
   Genes: MetaCyc_GJU4_695_MONOMER

344. MNXR63859_i, EC 3.1.11.5
   double-stranded DNA <-> a 5'-phosphooligonucleotide  (intracellular)
   Genes: MetaCyc_GJU4_34_MONOMER or MetaCyc_GJU4_674_MONOMER or MetaCyc_GJU4_675_MONOMER or MetaCyc_GJU4_687_MONOMER

345. MNXR19648_i, EC 3.1.21.2
   an AP(apurinic or apyrimidinic) site created by glycosylic bond cleavage <-> AP site removed from DNA  (intracellular)
   Genes: MetaCyc_GJU4_658_MONOMER

346. MNXR62226_i, EC 4.1.2.25
   glycolaldehyde + 2-amino-6-(hydroxymethyl)-7,8-dihydropteridin-4-ol <-> 7,8-dihydromonapterin  (intracellular)
   Genes: MetaCyc_GJU4_647_MONOMER

347. MNXR20621_i, EC 1.11.1.7
   2 H2O + 2 a phenoxyl radical of a phenolic donor <-> a phenolic donor + hydrogen peroxide  (intracellular)
   Genes: MetaCyc_GJU4_634_MONOMER

348. MNXR49336_i, EC 5.2.1.8
   peptidylproline (ω = 180) <-> peptidylproline (ω = 0)  (intracellular)
   Genes: MetaCyc_GJU4_572_MONOMER

349. MNXR62026_i, EC 2.1.2.9
   (6S)-5,6,7,8-tetrahydrofolate + N-formylmethionyl-tRNA(fMet) <-> 10-formyltetrahydrofolate(2-) + L-methionyl-tRNA(fMet)  (intracellular)
   Genes: MetaCyc_GJU4_561_MONOMER

350. MNXR63856_i
   sn-glycerol 1-phosphate(2-) + a diacylglycerol prolipoprotein <-> a prolipoprotein + sn-glycerol 3-phosphate(2-)  (intracellular)
   Genes: MetaCyc_GJU4_266_MONOMER

351. RXN-13805
   hexadecanedioyl-CoA: C37H60N7O19P3S + sn-glycerol 3-phosphate(2-) <-> CoA + 1-C16:0-DCA-2-LPA: C19H35O9P  (intracellular)
   Genes: MetaCyc_GJU4_858_MONOMER

352. 2'-Deoxyribonucleoside diphosphate:oxidized-thioredoxin 2'-oxidoreductase, EC 1.17.4.1
   thioredoxin + ribonucleoside diphosphate <-> thioredoxin disulfide + H2O + 2'-deoxyribonucleoside diphosphate  (intracellular)
   Genes: MetaCyc_GJU4_880_MONOMER or MetaCyc_GJU4_881_MONOMER

353. MNXR64198_i
   thioredoxin <-> thioredoxin disulfide + 2 e(-)  (intracellular)

354. MNXR63926_i, EC 1.11.1.15
   thioredoxin + alkyl hydroperoxide <-> thioredoxin disulfide + H2O + a primary alcohol  (intracellular)
   Genes: MetaCyc_GJU4_634_MONOMER

355. MNXR61450_i, EC 1.11.1.15
   [protein]-disulfide + H2O + a primary alcohol <-> alkyl hydroperoxide + 2 peptidyl-cysteine  (intracellular)
   Genes: MetaCyc_GJU4_634_MONOMER

356. MNXR5040_i, EC 1.11.1.16
   thioredoxin + hydrogen peroxide <-> thioredoxin disulfide + 2 H2O  (intracellular)
   Genes: MetaCyc_GJU4_634_MONOMER

357. MNXR20822_i, EC 2.3.1.-
   a (R)-3-hydroxycerotoyl-[acp] <-> a trans-hexacos-2-enoyl-[acp] + H2O  (intracellular)

358. MNXR24544_i, EC 2.3.1.-
   a (R)-3-hydroxylignoceroyl-[acp] <-> a trans-tetracos-2-enoyl-[acp] + H2O  (intracellular)

359. MNXR24494_i, EC 2.3.1.-
   a (R)-3-hydroxyarachidoyl-[acp] <-> a trans-eicos-2-enoyl-[acp] + H2O  (intracellular)

360. BIOMASS_REACTION
   glycine + L-tyrosine zwitterion + L-aspartate(1-) + L-lysinium(1+) + L-threonine zwitterion + L-isoleucine zwitterion + L-leucine zwitterion + L-valine zwitterion + L-argininium(1+) + L-asparagine zwitterion + glutamate(1-) + L-glutamine zwitterion + L-proline + L-histidine zwitterion + L-alanine zwitterion + L-serine + L-cysteine zwitterion + L-methionine zwitterion + L-phenylalanine + L-tryptophan zwitterion + AMP + GMP(3-) + CMP + UMP(2-) + dAMP + dGMP(2-) + dCMP(2-) + dTMP + glycogen + ATP -> ADP + phosphate + biomass  (biomass)

361. MNXR19827_i, EC 3.4.11.-, 3.4.11.2, 3.4.21.-
   polypeptide <-> 2 polypeptide  (intracellular)
   Genes: MetaCyc_GJU4_876_MONOMER

362. MNXR63367_i, EC 2.4.1.11
   a glucosylated glycogenin + UDP <-> a glucosylated glycogenin + UDP-D-glucose(2-)  (intracellular)
   Genes: MetaCyc_GJU4_848_MONOMER

363. Phosphoprotein phosphohydrolase, EC 3.1.3.16
   H2O + a phosphoprotein <-> protein polypeptide chain + phosphate  (intracellular)
   Genes: MetaCyc_GJU4_273_MONOMER

364. ATP:protein phosphotransferase, EC 2.7.1.13, 2.7.11.1, 2.7.11.10, 2.7.11.11, 2.7.11.12, 2.7.11.13, 2.7.11.17, 2.7.11.21, 2.7.11.22, 2.7.11.24, 2.7.11.25, 2.7.11.30, 2.7.11.8, 2.7.11.9, 2.7.12.1, 2.7.12.2
   ATP + protein polypeptide chain <-> a phosphoprotein + ADP  (intracellular)
   Genes: MetaCyc_GJU4_150_MONOMER or MetaCyc_GJU4_315_MONOMER or MetaCyc_GJU4_710_MONOMER